iOpol (iAMB-RWTH-Aachen/Opol-GSMM): Histidine metabolism
Organism: an organism or community that the file does not name
15 reactions and 12 genes.
The model file names no subsystems; reactions are grouped by the subsystem or pathway that their identifiers have in BiGG, VMH, KEGG or MetaCyc, so a group may be only a fragment of its pathway.

1. histidinol dehydrogenase (step 2), EC 1.1.1.23
   H2O + NAD+ + L-Histidinal → 2 H+ + NADH + L-Histidine  (cytosol)
   Genes: OGAPODRAFT_85162

2. hnRNP arginine N-methyltransferase, EC 2.1.1.-
   S-Adenosyl-L-methionine + L-Histidine → H+ + S-Adenosyl-L-homocysteine + N(pai)-Methyl-L-histidine  (cytosol)
   Genes: OGAPODRAFT_16434

3. histidase, EC 4.3.1.3
   L-Histidine → Ammonium + Urocanate  (cytosol)

4. urocanase, EC 4.2.1.49
   H2O + Urocanate → 4-Imidazolone-5-propanoate  (cytosol)

5. imidazolonepropionase, EC 3.5.2.7
   H2O + 4-Imidazolone-5-propanoate → N-Formimino-L-glutamate  (cytosol)

6. Glutamate formimidoyltransferase, EC 2.1.2.5
   L-Glutamate + 5-Formiminotetrahydrofolate ⇌ Tetrahydrofolate + N-Formimino-L-glutamate  (cytosol)

7. Allantoate amidinohydrolase, reversible, EC 3.5.3.4
   H2O + Allantoate ⇌ Urea + (-)-Ureidoglycolate  (cytosol)
   Genes: OGAPODRAFT_95435

8. Imidazole-glycerol-3-phosphate synthase, EC 2.4.2.-
   L-Glutamine + 5-[(5-phospho-1-deoxyribulos-1-ylamino)methylideneamino]-1-(5-phosphoribosyl)imidazole-4-carboxamide → H+ + L-Glutamate + 5-Amino-1-(5-Phospho-D-ribosyl)imidazole-4-carboxamide + D-erythro-1-(Imidazol-4-yl)glycerol 3-phosphate  (cytosol)
   Genes: OGAPODRAFT_94646

9. imidazoleglycerol-phosphate dehydratase, EC 4.2.1.19
   D-erythro-1-(Imidazol-4-yl)glycerol 3-phosphate → H2O + 3-(Imidazol-4-yl)-2-oxopropyl phosphate  (cytosol)
   Genes: OGAPODRAFT_5846

10. histidinol-phosphate transaminase, EC 2.6.1.9
   L-Glutamate + 3-(Imidazol-4-yl)-2-oxopropyl phosphate → 2-Oxoglutarate + L-Histidinol phosphate  (cytosol)
   Genes: OGAPODRAFT_102119

11. histidinol-phosphatase, EC 3.1.3.15
   H2O + L-Histidinol phosphate → Phosphate + L-Histidinol  (cytosol)
   Genes: OGAPODRAFT_75409

12. phosphoribosylpyrophosphate synthetase, EC 2.7.6.1
   ATP + alpha-D-Ribose 5-phosphate ⇌ H+ + AMP + 5-Phospho-alpha-D-ribose 1-diphosphate  (cytosol)
   Genes: OGAPODRAFT_91557 or OGAPODRAFT_81312 or OGAPODRAFT_82340 or OGAPODRAFT_101532

13. ATP phosphoribosyltransferase, EC 2.4.2.17
   ATP + 5-Phospho-alpha-D-ribose 1-diphosphate → Diphosphate + 1-(5-Phosphoribosyl)-ATP  (cytosol)
   Genes: OGAPODRAFT_84904

14. phosphoribosyl-ATP pyrophosphatase, EC 3.6.1.31
   H2O + 1-(5-Phosphoribosyl)-ATP → H+ + Diphosphate + 1-(5-Phosphoribosyl)-AMP  (cytosol)
   Genes: OGAPODRAFT_85162

15. phosphoribosyl-AMP cyclohydrolase, EC 3.5.4.19
   H2O + 1-(5-Phosphoribosyl)-AMP → 1-(5-Phosphoribosyl)-5-[(5-phosphoribosylamino)methylideneamino]imidazole-4-carboxamide  (cytosol)
   Genes: OGAPODRAFT_85162

Genes: OGAPODRAFT_16434, OGAPODRAFT_85162, OGAPODRAFT_95435, OGAPODRAFT_84904, OGAPODRAFT_75409, OGAPODRAFT_102119, OGAPODRAFT_94646, OGAPODRAFT_5846, OGAPODRAFT_91557, OGAPODRAFT_81312, OGAPODRAFT_82340, OGAPODRAFT_101532